# Folate biosynthesis - Planococcus glaciei CNCTC7660
KEGG pathway pgla00790
Organism: Planococcus glaciei CNCTC7660
The steps and any description are KEGG's general ones. This genome's genes are matched to them by orthology.
Only part of this genome's gene assignments is listed here.
Class: Metabolism > Metabolism of cofactors and vitamins

Reactions:
* 7-Carboxy-7-carbaguanine => 7-Cyano-7-carbaguanine. 2 ATP + Ammonia + 7-Carboxy-7-carbaguanine <=> 2 AMP + 2 Diphosphate + 7-Cyano-7-carbaguanine (R09978, EC 6.3.4.20). Catalysed by 7-cyano-7-deazaguanine synthase: queC (HF394_14195).

Modules complete in this genome:
* PreQ1 biosynthesis, GTP => 7-Aminomethyl-7-deazaguanine (M00988)
